AGORA2 Salmonella enterica subsp enterica serovar Agona str 24 H 04: Valine, leucine, and isoleucine metabolism
Organism: Salmonella enterica subsp enterica serovar Agona str 24 H 04
35 reactions and 40 genes.

- 2 isobutyryl-CoA(4-) + O2 => 2 2-Methylprop-2-enoyl-CoA + 2 Water in the cytosol. acyl-CoA dehydrogenase (Isobutiryl-CoA) (EC 1.3.8.1), encoded by SA24_RS25495. MetaNetX MNXR428.
- L-leucine <=> (3R)-beta-Leucine in the cytosol. (2S)-alpha-Leucine 2,3-aminomutase, encoded by SA24_RS15230.
- (R)-2,3-Dihydroxy-3-methylbutanoate => 3-methyl-2-oxobutanoate + Water in the cytosol. dihydroxy-acid dehydratase (2,3-dihydroxy-3-methylbutanoate) (EC 4.2.1.9), encoded by 1265660.3.1313.peg or 1265660.3.3994.peg. MetaNetX MNXR68691.
- 3-Carboxy-3-hydroxy-4-methylpentanoate + Coenzyme A + proton <=> 3-methyl-2-oxobutanoate + Acetyl-CoA + Water in the cytosol. 3-methyl-2-oxobutanoate synthase (EC 2.3.3.13, 4.1.3.12), encoded by 1265660.3.439.peg. MetaNetX MNXR3135.
- 2-Oxoglutarate + L-valine <=> 3-methyl-2-oxobutanoate + L-glutamate in the cytosol. Valine Transaminase (EC 2.6.1.42, 2.6.1.6), encoded by 1265660.3.3993_18.peg. KEGG R01214; MetaNetX MNXR96230.
- Pyruvate + L-valine <=> 3-methyl-2-oxobutanoate + L-alanine in the cytosol. Valine-pyruvate aminotransferase, reversible (EC 2.6.1.66), encoded by 1265660.3.1460.peg. MetaNetX MNXR5342.
- 2-Oxoglutarate + L-isoleucine <=> 3-methyl-2-oxopentanoate + L-glutamate in the cytosol. Isoleucine Transaminase (EC 2.6.1.42), encoded by 1265660.3.3993_18.peg. Rhea 24804; KEGG R02199; MetaNetX MNXR96228.
- 3-methyl-2-oxopentanoate + Coenzyme A + Nicotinamide adenine dinucleotide => 2-methylbutanoyl-CoA(4-) + Carbon dioxide + Nicotinamide adenine dinucleotide - reduced in the cytosol. 2-oxoisovalerate dehydrogenase (acylating; 3-methyl-2-oxopentanoate) (EC 1.2.1.25), no gene assigned. MetaNetX MNXR79602.
- 2 2-methylbutanoyl-CoA(4-) + O2 => 2 2-methylcrotonoyl-CoA(4-) + 2 Water in the cytosol. (S)-2-methylbutanoyl-CoA:oxygen 2,3-oxidoreductase (EC 1.3.8.1), encoded by SA24_RS25495. MetaNetX MNXR79601.
- 2-Oxoglutarate + L-leucine <=> 4-methyl-2-oxopentanoate + L-glutamate in the cytosol. Leucine Transaminase (EC 2.6.1.42, 2.6.1.6, 2.6.1.67), encoded by 1265660.3.3993_18.peg. Rhea 18324; KEGG R01090; MetaNetX MNXR96229.
- 4-methyl-2-oxopentanoate + Coenzyme A + Nicotinamide adenine dinucleotide <=> Carbon dioxide + Isovaleryl-CoA + Nicotinamide adenine dinucleotide - reduced in the cytosol. 2-oxoisovalerate dehydrogenase (acylating; 4-methyl-2-oxopentaoate) (EC 1.2.1.25), no gene assigned. MetaNetX MNXR3955.
- 3-hydroxy-2-methylpropanoate + Nicotinamide adenine dinucleotide => 2-methyl-3-oxopropanoate + proton + Nicotinamide adenine dinucleotide - reduced in the cytosol. 3 hydroxyisobutyrate dehydrogenase (EC 1.1.1.31), encoded by SA24_RS22980 or SA24_RS25320. MetaNetX MNXR2960.
- 2-methyl-3-oxopropanoate + Coenzyme A + Nicotinamide adenine dinucleotide => Carbon dioxide + Nicotinamide adenine dinucleotide - reduced + Propanoyl-CoA in the cytosol. methylmalonate-semialdehyde dehydrogenase (EC 1.2.1.27), encoded by SA24_RS25950. MetaNetX MNXR3609.
- D-erythro-3-Methylmalate + Nicotinamide adenine dinucleotide => 2-Oxobutanoate + Carbon dioxide + Nicotinamide adenine dinucleotide - reduced in the cytosol. (2R,3S)-3-methylmalate:NAD+ oxidoreductase, encoded by 1265660.3.438.peg.
- 2-Oxobutanoate + Hydroxy ethyl Thiamin diphosphate <=> (S)-2-Aceto-2-hydroxybutanoate + Thiamine diphosphate in the cytosol. (S)-2-Aceto-2-hydroxybutanoate pyruvate-lyase (carboxylating) (EC 2.2.1.6), encoded by 1265660.3.2670_7.peg or 1265660.3.2671_6.peg or 1265660.3.3991_6.peg or 1265660.3.3992_7.peg or 1265660.3.441_6.peg or 1265660.3.442_7.peg. MetaNetX MNXR79679.
- (S)-2-Aceto-2-hydroxybutanoate <=> (R)-3-Hydroxy-3-methyl-2-oxopentanoate in the cytosol. (S)-2-Aceto-2-hydroxybutanoate isomerase (EC 1.1.1.86, 5.4.99.3), encoded by (SA24_RS24990 or WP_000024941.1) or (SA24_RS24990 or WP_000024941.1). MetaNetX MNXR76597.
- (R)-2,3-Dihydroxy-3-methylpentanoate + Nicotinamide adenine dinucleotide phosphate <=> (R)-3-Hydroxy-3-methyl-2-oxopentanoate + proton + Nicotinamide adenine dinucleotide phosphate - reduced in the cytosol. (R)-2,3-Dihydroxy-3-methylpentanoate:NADP+ oxidoreductase (EC 1.1.1.86), encoded by (WP_000024941.1 or SA24_RS24990) or (WP_000024941.1 or SA24_RS24990). MetaNetX MNXR83171.
- (S)-2-Aceto-2-hydroxybutanoate + proton + Nicotinamide adenine dinucleotide phosphate - reduced <=> (R)-2,3-Dihydroxy-3-methylpentanoate + Nicotinamide adenine dinucleotide phosphate in the cytosol. ketol-acid reductoisomerase (2-Acetolactate) (EC 1.1.1.86), encoded by 1265660.3.3999.peg.
- (R)-2,3-Dihydroxy-3-methylpentanoate => 3-methyl-2-oxopentanoate + Water in the cytosol. Dihydroxy-acid dehydratase (2,3-dihydroxy-3-methylpentanoate) (EC 4.2.1.9), encoded by 1265660.3.1313.peg or 1265660.3.3994.peg. MetaNetX MNXR79704.
- proton + Pyruvate + Thiamine diphosphate => Carbon dioxide + Hydroxy ethyl Thiamin diphosphate in the cytosol. pyruvatethiamin diphosphate acetaldehydetransferase (EC 2.2.1.6), encoded by SA24_RS22895 or ((WP_001563086.1 or SA24_RS19130 or SA24_RS09085 or SA24_RS24955) and (SA24_RS24950 or SA24_RS19135 or SA24_RS09080)) or SA24_RS09270 or WP_000168438.1 or SA24_RS22895. MetaNetX MNXR73600.
- (S)-2-Acetolactate + Thiamine diphosphate <=> Hydroxy ethyl Thiamin diphosphate + Pyruvate in the cytosol. 2-Acetolactate pyruvate-lyase (carboxylating) (EC 2.2.1.6), encoded by 1265660.3.2670_7.peg or 1265660.3.2671_6.peg or 1265660.3.3991_6.peg or 1265660.3.3992_7.peg or 1265660.3.441_6.peg or 1265660.3.442_7.peg. MetaNetX MNXR70454.
- proton + 2 Pyruvate => (S)-2-Acetolactate + Carbon dioxide in the cytosol. acetolactate synthase (EC 2.2.1.6), encoded by WP_000168438.1. MetaNetX MNXR68259.
- (S)-2-Acetolactate <=> 2-Oxo-3-hydroxyisovalerate in the cytosol. (S)-2-Acetolactate isomerase (EC 5.4.99.3, 1.1.1.86), encoded by 1265660.3.3999.peg. MetaNetX MNXR74397.
- (R)-2,3-Dihydroxy-3-methylbutanoate + Nicotinamide adenine dinucleotide phosphate <=> 2-Oxo-3-hydroxyisovalerate + proton + Nicotinamide adenine dinucleotide phosphate - reduced in the cytosol. ketol-acid reductoisomerase (2,3-dihydroxy-3-methylbutanoate) (EC 1.1.1.86), encoded by 1265660.3.3999.peg. MetaNetX MNXR74267.
- (R)-2,3-Dihydroxy-3-methylbutanoate + Nicotinamide adenine dinucleotide phosphate <=> (S)-2-Acetolactate + proton + Nicotinamide adenine dinucleotide phosphate - reduced in the cytosol. ketol-acid reductoisomerase (2,3-dihydroxy-3-methylbutanoate) (EC 1.1.1.86), encoded by 1265660.3.3999.peg. MetaNetX MNXR69294.
- S-Acetyldihydrolipoamide + Thiamine diphosphate => Hydroxy ethyl Thiamin diphosphate + lipoamide in the cytosol. Lipoamide synthase (EC 1.2.4.1), encoded by SA24_RS09270. MetaNetX MNXR79609.
- 3-Carboxy-2-hydroxy-4-methylpentanoate + Nicotinamide adenine dinucleotide <=> 3-Carboxy-4-methyl-2-oxopentanoate + proton + Nicotinamide adenine dinucleotide - reduced in the cytosol. 3-isopropylmalate dehydrogenase (EC 1.1.1.85), encoded by 1265660.3.438.peg. MetaNetX MNXR3132.
- 3-Carboxy-4-methyl-2-oxopentanoate + proton => 4-methyl-2-oxopentanoate + Carbon dioxide in the cytosol. 2-Oxo-4-methyl-3-carboxypentanoate decarboxylation (EC 1.1.1.85), no gene assigned. MetaNetX MNXR3962.
- 3-Carboxy-2-hydroxy-4-methylpentanoate <=> 2-Isopropylmaleate + Water in the cytosol. 3-isopropylmalate dehydratase (EC 4.2.1.33), encoded by 1265660.3.436_16.peg or 1265660.3.437_15.peg or 1265660.3.842_16.peg or 1265660.3.843_15.peg. MetaNetX MNXR3134.
- 2-Isopropylmaleate + Water <=> 3-Carboxy-3-hydroxy-4-methylpentanoate in the cytosol. 2-isopropylmalate hydratase (EC 4.2.1.33), encoded by 1265660.3.436_16.peg or 1265660.3.437_15.peg or 1265660.3.842_16.peg or 1265660.3.843_15.peg. MetaNetX MNXR3133.
- 2-methylacetoacetyl-CoA(4-) + Coenzyme A => Acetyl-CoA + Propanoyl-CoA in the cytosol. 2-Methylacetyl-CoA thiolase (EC 2.3.1.16), encoded by SA24_RS22975 or WP_001248128.1 or WP_000438781.1 or SA24_RS25315. MetaNetX MNXR342.
- L-erythro-3-Methylmalyl-CoA <=> Water + proton + Mesaconyl-CoA in the cytosol. (2R,3S)-2-methylmalyl-CoA hydro-lyase (2-methylfumaryl-CoA-forming), encoded by SA24_RS25320 or SA24_RS22980.
- Coenzyme A + Nicotinamide adenine dinucleotide + Propanal => proton + Nicotinamide adenine dinucleotide - reduced + Propanoyl-CoA in the cytosol. methylmalonate-semialdehyde dehydrogenase (propanol) (EC 1.2.1.27), encoded by SA24_RS22405. MetaNetX MNXR3606.
- Coenzyme A + 3-oxopropanoate + Nicotinamide adenine dinucleotide => Acetyl-CoA + Carbon dioxide + Nicotinamide adenine dinucleotide - reduced in the cytosol. methylmalonate-semialdehyde dehydrogenase (malonic semialdehyde) (EC 1.2.1.27), encoded by SA24_RS25950. MetaNetX MNXR3607.
- proton + L-valine <=> Carbon dioxide + Isobutylamine in the cytosol. L-Valine carboxy-lyase, encoded by WP_000992186.1.